Pathway: Protein processing in endoplasmic reticulum - Rhodococcus sp. 11-3
KEGG pathway rhou04141
Organism: Rhodococcus sp. 11-3 (Prokaryotes > Bacteria > Actinomycetota > Rhodococcus)
The steps and any description are KEGG's general ones. This genome's genes are matched to them by orthology.
Only part of this genome's gene assignments is listed here.
Class: Genetic Information Processing > Folding, sorting and degradation

Genes
htpG (KZJ41_21045): molecular chaperone HtpG [K04079]
KZJ41_13720: Hsp20 family protein [K13993]
